FNED7-bin-6_model_KBase_model (celawson87/reverseEcology): One carbon pool by folate
Organism: an organism or community that the file does not name
8 reactions and 5 genes.
The model file names no subsystems; reactions are grouped by the subsystem or pathway that their identifiers have in BiGG, VMH, KEGG or MetaCyc, so a group may be only a fragment of its pathway.

1. 5-methyltetrahydrofolate:NADP+ oxidoreductase, EC 1.5.1.20
   NADP + 5-Methyltetrahydrofolate <-> NADPH + H+ + 5-10-Methylenetetrahydrofolate  (cytosol_0)
   Genes: FNED7-bin-6.genome.CDS.1758

2. 5,10-methylenetetrahydrofolate:NADP+ oxidoreductase, EC 1.5.1.5
   NADP + 5-10-Methylenetetrahydrofolate <-> NADPH + 5-10-Methenyltetrahydrofolate  (cytosol_0)
   Genes: (FNED7-bin-6.genome.CDS.1992) and (FNED7-bin-6.genome.CDS.1992)

3. 5,10-Methenyltetrahydrofolate 5-hydrolase(decyclizing), EC 3.5.4.9
   H2O + 5-10-Methenyltetrahydrofolate <-> H+ + 10-Formyltetrahydrofolate  (cytosol_0)
   Genes: (FNED7-bin-6.genome.CDS.1992) and (FNED7-bin-6.genome.CDS.1992)

4. rxn03005, EC 2.1.2.2
   2 H+ + Tetrahydrofolate + N-Formyl-GAR <-> H2O + 5-10-Methenyltetrahydrofolate + GAR  (cytosol_0)
   Genes: FNED7-bin-6.genome.CDS.1994

5. S Aminomethyldihydrolipoylprotein 6S tetrahydrofolate aminomethyltransferase ammonia forming, EC 2.1.2.10
   H2O + 5-10-Methenyltetrahydrofolate <-> H+ + 5-Formyltetrahydrofolate  (cytosol_0)
   Genes: FNED7-bin-6.genome.CDS.1994

6. 5-Formyltetrahydrofolate:L-glutamate N-formiminotransferase, EC 2.1.2.5
   L-Glutamate + 5-Formyltetrahydrofolate <-> H+ + Tetrahydrofolate + N-Formyl-L-glutamate  (cytosol_0)
   Genes: FNED7-bin-6.genome.CDS.2489

7. 5-Formyltetrahydrofolate cyclo-ligase (ADP-forming), EC 6.3.3.2
   ATP + 5-Formyltetrahydrofolate -> ADP + Phosphate + 5-10-Methenyltetrahydrofolate  (cytosol_0)
   Genes: FNED7-bin-6.genome.CDS.1565

8. 5-methyltetrahydrofolate:NAD+ oxidoreductase, EC 1.5.1.20
   NAD + 5-Methyltetrahydrofolate <-> NADH + H+ + 5-10-Methylenetetrahydrofolate  (cytosol_0)
   Genes: FNED7-bin-6.genome.CDS.1758